lane122s000537_shovill (franciscozorrilla/soil_auxo): Glycerophospholipid metabolism
Organism: an organism or community that the file does not name
101 reactions and 17 genes.
The model file names no subsystems; reactions are grouped by the subsystem or pathway that their identifiers have in BiGG, VMH, KEGG or MetaCyc, so a group may be only a fragment of its pathway.

1. 2-acyl-glycerophospho-ethanolamine acyltransferase (n-C16:0) (2AGPEAT160), EC 2.3.1.40
   2-Acyl-sn-glycero-3-phosphoethanolamine (n-C16:0) + ATP + Hexadecanoate (n-C16:0) => AMP + Phosphatidylethanolamine (dihexadecanoyl, n-C16:0) + Diphosphate  (cytosol)
   Genes: contig00011_140

2. 2-acyl-glycerophospho-ethanolamine acyltransferase (n-C18:0) (2AGPEAT180), EC 2.3.1.40
   2-Acyl-sn-glycero-3-phosphoethanolamine (n-C18:0) + ATP + Octadecanoate (n-C18:0) => AMP + Phosphatidylethanolamine (dioctadecanoyl, n-C18:0) + Diphosphate  (cytosol)
   Genes: contig00011_140

3. 2-acyl-glycerophospho-ethanolamine acyltransferase (n-C18:1) (2AGPEAT181)
   2-Acyl-sn-glycero-3-phosphoethanolamine (n-C18:1) + ATP + Octadecenoate (n-C18:1) => AMP + Phosphatidylethanolamine (dioctadec-11-enoyl, n-C18:1) + Diphosphate  (cytosol)
   Genes: contig00011_140

4. 2-acyl-glycerophospho-glycerol acyltransferase (n-C14:0) (2AGPGAT140)
   2-Acyl-sn-glycero-3-phosphoglycerol (n-C14:0) + ATP + Tetradecanoate (n-C14:0) => AMP + Phosphatidylglycerol (ditetradecanoyl, n-C14:0) + Diphosphate  (cytosol)
   Genes: contig00011_140

5. 2-acyl-glycerophospho-glycerol acyltransferase (n-C18:0) (2AGPGAT180)
   2-Acyl-sn-glycero-3-phosphoglycerol (n-C18:0) + ATP + Octadecanoate (n-C18:0) => AMP + Phosphatidylglycerol (dioctadecanoyl, n-C18:0) + Diphosphate  (cytosol)
   Genes: contig00011_140

6. 2-acyl-glycerophospho-glycerol acyltransferase (n-C18:1) (2AGPGAT181)
   2-Acyl-sn-glycero-3-phosphoglycerol (n-C18:1) + ATP + Octadecenoate (n-C18:1) => AMP + Phosphatidylglycerol (dioctadec-11-enoyl, n-C18:1) + Diphosphate  (cytosol)
   Genes: contig00011_140

7. Acyl-(acyl carrier protein):phosphate acyltransferase (C12:0) (ACPPAT120)
   Dodecanoyl-ACP (n-C12:0ACP) + H+ + Phosphate => Acyl carrier protein + Dodecanoly-phosphate (n-C12:0)  (cytosol)
   Genes: contig00001_813 or contig00001_817

8. Acyl-phosphate:glycerol-3-phosphate acyltransferase (C12:0) (APG3PAT120)
   Dodecanoly-phosphate (n-C12:0) + Glycerol 3-phosphate => 1-dodecanoyl-sn-glycerol 3-phosphate + H+ + Phosphate  (cytosol)
   Genes: contig00002_694

9. 1-tetradecanoyl-sn-glycerol 3-phosphate O-acyltransferase (n-C12:0) (AGPAT120), EC 2.3.1.51
   1-dodecanoyl-sn-glycerol 3-phosphate + Dodecanoyl-ACP (n-C12:0ACP) => Acyl carrier protein + 1,2-didodecanoyl-sn-glycerol 3-phosphate  (cytosol)

10. CDP-diacylglycerol synthetase (n-C12:0) (DASYN120), EC 2.7.7.41
   CTP + H+ + 1,2-didodecanoyl-sn-glycerol 3-phosphate => CDP-1,2-didodecanoylglycerol + Diphosphate  (cytosol)
   Genes: contig00002_480 or contig00010_146

11. Phosphatidylglycerol synthase (n-C12:0) (PGSA120), EC 2.7.8.5
   CDP-1,2-didodecanoylglycerol + Glycerol 3-phosphate => CMP + H+ + Phosphatidylglycerophosphate (didodecanoyl, n-C12:0)  (cytosol)
   Genes: contig00002_350

12. Phosphatidate phosphatase (n-C12:0) (PAPA120)
   H2O + 1,2-didodecanoyl-sn-glycerol 3-phosphate => 1,2-Diacyl-sn-glycerol (didodecanoyl, n-C12:0) + Phosphate  (cytosol)

13. Diacylglycerol kinase (n-C12:0) (DAGK120)
   1,2-Diacyl-sn-glycerol (didodecanoyl, n-C12:0) + ATP => ADP + H+ + 1,2-didodecanoyl-sn-glycerol 3-phosphate  (cytosol)
   Genes: contig00003_187 or contig00014_119

14. Acylphosphatase (C12:0) (APH120)
   Dodecanoly-phosphate (n-C12:0) + H2O => Dodecanoate (n-C12:0) + 2 H+ + Phosphate  (cytosol)
   Genes: contig00001_632

15. 2-acyl-glycerophospho-ethanolamine acyltransferase (n-C12:0) (2AGPEAT120)
   2-Acyl-sn-glycero-3-phosphoethanolamine (n-C12:0) + ATP + Dodecanoate (n-C12:0) => AMP + Phosphatidylethanolamine (didodecanoyl, n-C12:0) + Diphosphate  (cytosol)
   Genes: contig00011_140

16. 2-acyl-glycerophospho-glycerol acyltransferase (n-C12:0) (2AGPGAT120)
   2-Acyl-sn-glycero-3-phosphoglycerol (n-C12:0) + ATP + Dodecanoate (n-C12:0) => AMP + Phosphatidylglycerol (didodecanoyl, n-C12:0) + Diphosphate  (cytosol)
   Genes: contig00011_140

17. Acyl-(acyl carrier protein):phosphate acyltransferase (C14:1) (ACPPAT141)
   H+ + Phosphate + Cis-tetradec-7-enoyl-[acyl-carrier protein] (n-C14:1) => Acyl carrier protein + Tetradecanoyl-phosphate (n-C14:1)  (cytosol)
   Genes: contig00001_813 or contig00001_817

18. Acyl-phosphate:glycerol-3-phosphate acyltransferase (C14:1) (APG3PAT141)
   Glycerol 3-phosphate + Tetradecanoyl-phosphate (n-C14:1) => 1-tetradec-7-enoyl-sn-glycerol 3-phosphate + H+ + Phosphate  (cytosol)
   Genes: contig00002_694

19. 1-tetradec-7-enoyl-sn-glycerol 3-phosphate O-acyltransferase (n-C14:1) (AGPAT141), EC 2.3.1.51
   1-tetradec-7-enoyl-sn-glycerol 3-phosphate + Cis-tetradec-7-enoyl-[acyl-carrier protein] (n-C14:1) => Acyl carrier protein + 1,2-ditetradec-7-enoyl-sn-glycerol 3-phosphate  (cytosol)

20. CDP-diacylglycerol synthetase (n-C14:1) (DASYN141), EC 2.7.7.41
   CTP + H+ + 1,2-ditetradec-7-enoyl-sn-glycerol 3-phosphate => CDP-1,2-ditetradec-7-enoylglycerol + Diphosphate  (cytosol)
   Genes: contig00010_146

21. Phosphatidylglycerol synthase (n-C14:1) (PGSA141)
   CDP-1,2-ditetradec-7-enoylglycerol + Glycerol 3-phosphate => CMP + H+ + Phosphatidylglycerophosphate (ditetradec-7-enoyl, n-C14:1)  (cytosol)
   Genes: contig00002_350

22. Phosphatidylglycerol phosphate phosphatase (n-C14:1) (PGPP141)
   H2O + Phosphatidylglycerophosphate (ditetradec-7-enoyl, n-C14:1) => Phosphatidylglycerol (ditetradec-7-enoyl, n-C14:1) + Phosphate  (cytosol)

23. Acylphosphatase (C14:1) (APH141)
   H2O + Tetradecanoyl-phosphate (n-C14:1) => 2 H+ + Phosphate + Tetradecenoate (n-C14:1)  (cytosol)
   Genes: contig00001_632

24. 2-acyl-glycerophospho-ethanolamine acyltransferase (n-C14:1) (2AGPEAT141)
   2-Acyl-sn-glycero-3-phosphoethanolamine (n-C14:1) + ATP + Tetradecenoate (n-C14:1) => AMP + Phosphatidylethanolamine (ditetradec-7-enoyl, n-C14:1) + Diphosphate  (cytosol)
   Genes: contig00011_140

25. Acyl-(acyl carrier protein):phosphate acyltransferase (C16:1) (ACPPAT161)
   H+ + Cis-hexadec-9-enoyl-[acyl-carrier protein] (n-C16:1) + Phosphate => Acyl carrier protein + Hexadecanoyl-phosphate (n-C16:1)  (cytosol)
   Genes: contig00001_813 or contig00001_817

26. Acyl-phosphate:glycerol-3-phosphate acyltransferase (C16:1) (APG3PAT161)
   Glycerol 3-phosphate + Hexadecanoyl-phosphate (n-C16:1) => 1-hexadec-9-enoyl-sn-glycerol 3-phosphate + H+ + Phosphate  (cytosol)
   Genes: contig00002_694

27. 1-hexadec-7-enoyl-sn-glycerol 3-phosphate O-acyltransferase (n-C16:1) (AGPAT161), EC 2.3.1.51
   1-hexadec-9-enoyl-sn-glycerol 3-phosphate + Cis-hexadec-9-enoyl-[acyl-carrier protein] (n-C16:1) => Acyl carrier protein + 1,2-dihexadec-9-enoyl-sn-glycerol 3-phosphate  (cytosol)

28. CDP-diacylglycerol synthetase (n-C16:1) (DASYN161), EC 2.7.7.41
   CTP + H+ + 1,2-dihexadec-9-enoyl-sn-glycerol 3-phosphate => CDP-1,2-dihexadec-9-enoylglycerol + Diphosphate  (cytosol)
   Genes: contig00002_480 or contig00010_146

29. Phosphatidylglycerol synthase (n-C16:1) (PGSA161), EC 2.7.8.5
   CDP-1,2-dihexadec-9-enoylglycerol + Glycerol 3-phosphate => CMP + H+ + Phosphatidylglycerophosphate (dihexadec-9-enoyl, n-C16:1)  (cytosol)
   Genes: contig00002_350

30. Phosphatidylserine syntase (n-C16:1) (PSSA161), EC 2.7.8.8
   CDP-1,2-dihexadec-9-enoylglycerol + L-Serine => CMP + H+ + Phosphatidylserine (dihexadec-9-enoyl, n-C16:1)  (cytosol)
   Genes: contig00018_70

31. Phosphatidylserine decarboxylase (n-C16:1) (PSD161), EC 4.1.1.65
   H+ + Phosphatidylserine (dihexadec-9-enoyl, n-C16:1) => CO2 + Phosphatidylethanolamine (dihexadec-9enoyl, n-C16:1)  (cytosol)

32. Acylphosphatase (C16:1) (APH161)
   H2O + Hexadecanoyl-phosphate (n-C16:1) => 2 H+ + Hexadecenoate (n-C16:1) + Phosphate  (cytosol)
   Genes: contig00001_632

33. 2-acyl-glycerophospho-glycerol acyltransferase (n-C16:1) (2AGPGAT161)
   2-Acyl-sn-glycero-3-phosphoglycerol (n-C16:1) + ATP + Hexadecenoate (n-C16:1) => AMP + Phosphatidylglycerol (dihexadec-9-enoyl, n-C16:1) + Diphosphate  (cytosol)
   Genes: contig00011_140

34. Aldose reductase (acetol) (ALR4x)
   Acetol cytosol + H+ + NADH => (R)-Propane-1,2-diol + NAD+  (cytosol)
   Genes: contig00005_47

35. Cardiolipin synthase (n-C16:0) (CLPNS160)
   2 Phosphatidylglycerol (dihexadecanoyl, n-C16:0) <=> Cardiolipin (tetrahexadecanoyl, n-C16:0) + Glycerol  (cytosol)
   Genes: contig00004_427

36. CLS
   CDP-1,2-dihexadecanoylglycerol + Phosphatidylglycerol (dihexadecanoyl, n-C16:0) <=> Cardiolipin (tetrahexadecanoyl, n-C16:0) + CMP + H+  (cytosol)

37. Diacylglycerol kinase (n-C14:0) (DAGK140)
   1,2-Diacyl-sn-glycerol (ditetradecanoyl, n-C14:0) + ATP => ADP + H+ + 1,2-ditetradecanoyl-sn-glycerol 3-phosphate  (cytosol)
   Genes: contig00003_187 or contig00014_119

38. CDP-diacylglycerol synthetase (n-C14:0) (DASYN140), EC 2.7.7.41
   CTP + H+ + 1,2-ditetradecanoyl-sn-glycerol 3-phosphate => CDP-1,2-ditetradecanoylglycerol + Diphosphate  (cytosol)
   Genes: contig00002_480 or contig00010_146

39. Phosphatidylglycerol synthase (n-C14:0) (PGSA140)
   CDP-1,2-ditetradecanoylglycerol + Glycerol 3-phosphate => CMP + H+ + Phosphatidylglycerophosphate (ditetradecanoyl, n-C14:0)  (cytosol)
   Genes: contig00002_350

40. Diacylglycerol kinase (n-C14:1) (DAGK141)
   1,2-Diacyl-sn-glycerol (ditetradec-7-enoyl, n-C14:1) + ATP => ADP + H+ + 1,2-ditetradec-7-enoyl-sn-glycerol 3-phosphate  (cytosol)
   Genes: contig00003_187 or contig00014_119

41. Diacylglycerol kinase (n-C16:0) (DAGK160), EC 2.7.1.107
   1,2-Diacyl-sn-glycerol (dihexadecanoyl, n-C16:0) + ATP => ADP + H+ + 1,2-dihexadecanoyl-sn-glycerol 3-phosphate  (cytosol)
   Genes: contig00003_187 or contig00014_119

42. CDP-diacylglycerol synthetase (n-C16:0) (DASYN160), EC 2.7.7.41
   CTP + H+ + 1,2-dihexadecanoyl-sn-glycerol 3-phosphate => CDP-1,2-dihexadecanoylglycerol + Diphosphate  (cytosol)
   Genes: contig00002_480 or contig00010_146

43. Phosphatidylglycerol synthase (n-C16:0) (PGSA160), EC 2.7.8.5
   CDP-1,2-dihexadecanoylglycerol + Glycerol 3-phosphate => CMP + H+ + Phosphatidylglycerophosphate (dihexadecanoyl, n-C16:0)  (cytosol)
   Genes: contig00002_350

44. Diacylglycerol kinase (n-C18:0) (DAGK180)
   1,2-Diacyl-sn-glycerol (dioctadecanoyl, n-C18:0) + ATP => ADP + H+ + 1,2-dioctadecanoyl-sn-glycerol 3-phosphate  (cytosol)
   Genes: contig00003_187 or contig00014_119

45. CDP-diacylglycerol synthetase (n-C18:0) (DASYN180), EC 2.7.7.41
   CTP + H+ + 1,2-dioctadecanoyl-sn-glycerol 3-phosphate => CDP-1,2-dioctadecanoylglycerol + Diphosphate  (cytosol)
   Genes: contig00002_480 or contig00010_146

46. Phosphatidylglycerol synthase (n-C18:0) (PGSA180), EC 2.7.8.5
   CDP-1,2-dioctadecanoylglycerol + Glycerol 3-phosphate => CMP + H+ + Phosphatidylglycerophosphate (dioctadecanoyl, n-C18:0)  (cytosol)
   Genes: contig00002_350

47. Diacylglycerol kinase (n-C18:1) (DAGK181)
   1,2-Diacyl-sn-glycerol (dioctadec-11-enoyl, n-C18:1) + ATP => ADP + H+ + 1,2-dioctadec-11-enoyl-sn-glycerol 3-phosphate  (cytosol)
   Genes: contig00003_187 or contig00014_119

48. CDP-diacylglycerol synthetase (n-C18:1) (DASYN181), EC 2.7.7.41
   CTP + H+ + 1,2-dioctadec-11-enoyl-sn-glycerol 3-phosphate => CDP-1,2-dioctadec-11-enoylglycerol + Diphosphate  (cytosol)
   Genes: contig00002_480 or contig00010_146

49. Phosphatidylglycerol synthase (n-C18:1) (PGSA181), EC 2.7.8.5
   CDP-1,2-dioctadec-11-enoylglycerol + Glycerol 3-phosphate => CMP + H+ + Phosphatidylglycerophosphate (dioctadec-11-enoyl, n-C18:1)  (cytosol)
   Genes: contig00002_350

50. Glycerol 3 phosphate dehydrogenase  NAD (G3PD1ir), EC 1.1.1.8, 1.1.1.94
   Dihydroxyacetone phosphate + H+ + NADH <=> Glycerol 3-phosphate + NAD+  (cytosol)
   Genes: contig00003_653

51. Glycerol-3-phosphate acyltransferase (C12:0) (G3PAT120), EC 2.3.1.15
   Dodecanoyl-ACP (n-C12:0ACP) + Glycerol 3-phosphate => 1-dodecanoyl-sn-glycerol 3-phosphate + Acyl carrier protein  (cytosol)
   Genes: contig00001_813 or contig00001_817

52. Glycerol-3-phosphate acyltransferase (C14:1) (G3PAT141), EC 2.3.1.15
   Glycerol 3-phosphate + Cis-tetradec-7-enoyl-[acyl-carrier protein] (n-C14:1) => 1-tetradec-7-enoyl-sn-glycerol 3-phosphate + Acyl carrier protein  (cytosol)
   Genes: contig00001_813

53. Glycerol-3-phosphate acyltransferase (C16:1) (G3PAT161), EC 2.3.1.15
   Glycerol 3-phosphate + Cis-hexadec-9-enoyl-[acyl-carrier protein] (n-C16:1) => 1-hexadec-9-enoyl-sn-glycerol 3-phosphate + Acyl carrier protein  (cytosol)
   Genes: contig00001_813 or contig00001_817

54. Glycerophosphodiester phosphodiesterase (Glycerophosphocholine) (GPDDA1), EC 3.1.4.2, 3.1.4.46
   Sn-Glycero-3-phosphocholine + H2O => Choline + Glycerol 3-phosphate + H+  (cytosol)
   Genes: contig00001_444 or contig00005_132

55. Glycerophosphodiester phosphodiesterase (Glycerophosphoethanolamine) (GPDDA2), EC 3.1.4.2, 3.1.4.46
   Sn-Glycero-3-phosphoethanolamine + H2O => Ethanolamine + Glycerol 3-phosphate + H+  (cytosol)
   Genes: contig00001_444 or contig00005_132

56. Glycerophosphodiester phosphodiesterase (Glycerophosphoserine) (GPDDA3), EC 3.1.4.46
   Glycerophosphoserine + H2O => Glycerol 3-phosphate + H+ + L-Serine  (cytosol)
   Genes: contig00005_132

57. Glycerophosphodiester phosphodiesterase (Glycerophosphoglycerol) (GPDDA4), EC 3.1.4.46
   Glycerophosphoglycerol + H2O => Glycerol 3-phosphate + Glycerol + H+  (cytosol)
   Genes: contig00001_444 or contig00005_132

58. Phosphatidylglycerol phosphate phosphatase (periplasm, n-C14:0) (PGPP120pp), EC 3.1.3.27
   H2O + Phosphatidylglycerophosphate (didodecanoyl, n-C12:0) => Phosphatidylglycerol (didodecanoyl, n-C12:0) + Phosphate  (periplasm)

59. Phospholipase A1 (phosphatidylglycerol, n-C12:0) (periplasm) (PLIPA1G120pp)
   H2O + Phosphatidylglycerol (didodecanoyl, n-C12:0) => 2-Acyl-sn-glycero-3-phosphoglycerol (n-C12:0) + Dodecanoate (n-C12:0) + H+  (periplasm)

60. Phospholipase A2 (phosphatidylglycerol, n-C12:0) (periplasm) (PLIPA2G120pp)
   H2O + Phosphatidylglycerol (didodecanoyl, n-C12:0) => 1-Acyl-sn-glycero-3-phosphoglycerol (n-C12:0) + Dodecanoate (n-C12:0) + H+  (periplasm)

61. Lysophospholipase L1 (2-acylglycerophosphoglycerol, n-C12:0) (periplasm) (LPLIPAL1G120pp)
   1-Acyl-sn-glycero-3-phosphoglycerol (n-C12:0) + H2O => Dodecanoate (n-C12:0) + Glycerophosphoglycerol + H+  (periplasm)
   Genes: contig00001_301

62. Phosphatidylglycerol phosphate phosphatase (periplasm, n-C14:0) (PGPP140pp)
   H2O + Phosphatidylglycerophosphate (ditetradecanoyl, n-C14:0) => Phosphatidylglycerol (ditetradecanoyl, n-C14:0) + Phosphate  (periplasm)

63. Cardiolipin synthase (periplasmic, n-C14:0) (CLPNS140pp)
   2 Phosphatidylglycerol (ditetradecanoyl, n-C14:0) <=> Cardiolipin (tetratetradecanoyl, n-C14:0) + Glycerol  (periplasm)

64. Cardiolipin hydrolase (periplasm, n-C14:0) (CLPNH140pp)
   Cardiolipin (tetratetradecanoyl, n-C14:0) + H2O => H+ + 1,2-ditetradecanoyl-sn-glycerol 3-phosphate + Phosphatidylglycerol (ditetradecanoyl, n-C14:0)  (periplasm)

65. Phosphatidate phosphatase (periplasmic, n-C14:0) (PAPA140pp)
   H2O + 1,2-ditetradecanoyl-sn-glycerol 3-phosphate => 1,2-Diacyl-sn-glycerol (ditetradecanoyl, n-C14:0) + Phosphate  (periplasm)

66. Phospholipase A1 (phosphatidylglycerol, n-C14:0) (periplasm) (PLIPA1G140pp)
   H2O + Phosphatidylglycerol (ditetradecanoyl, n-C14:0) => 2-Acyl-sn-glycero-3-phosphoglycerol (n-C14:0) + H+ + Tetradecanoate (n-C14:0)  (periplasm)

67. Cardiolipin synthase (periplasmic, n-C14:1) (CLPNS141pp)
   2 Phosphatidylglycerol (ditetradec-7-enoyl, n-C14:1) <=> Cardiolipin (tetratetradec-7-enoyl, n-C14:1) + Glycerol  (periplasm)

68. Cardiolipin hydrolase (periplasm, n-C14:1) (CLPNH141pp)
   Cardiolipin (tetratetradec-7-enoyl, n-C14:1) + H2O => H+ + 1,2-ditetradec-7-enoyl-sn-glycerol 3-phosphate + Phosphatidylglycerol (ditetradec-7-enoyl, n-C14:1)  (periplasm)

69. Phosphatidate phosphatase (periplasmic, n-C14:1) (PAPA141pp)
   H2O + 1,2-ditetradec-7-enoyl-sn-glycerol 3-phosphate => 1,2-Diacyl-sn-glycerol (ditetradec-7-enoyl, n-C14:1) + Phosphate  (periplasm)

70. Phospholipase A2 (phosphatidate, n-C14:1) (periplasm) (PLIPA2A141pp), EC 3.1.1.4
   H2O + 1,2-ditetradec-7-enoyl-sn-glycerol 3-phosphate => 1-tetradec-7-enoyl-sn-glycerol 3-phosphate + H+ + Tetradecenoate (n-C14:1)  (periplasm)

71. Lysophospholipase L1 (2-acylglycerophosphotidate, n-C14:1) (periplasm) (LPLIPAL1A141pp), EC 3.1.1.5
   1-tetradec-7-enoyl-sn-glycerol 3-phosphate + H2O => Glycerol 3-phosphate + H+ + Tetradecenoate (n-C14:1)  (periplasm)
   Genes: contig00001_301

72. Phospholipase A2 (phosphatidylglycerol, n-C14:1) (periplasm) (PLIPA2G141pp)
   H2O + Phosphatidylglycerol (ditetradec-7-enoyl, n-C14:1) => 1-Acyl-sn-glycero-3-phosphoglycerol (n-C14:1) + H+ + Tetradecenoate (n-C14:1)  (periplasm)

73. Lysophospholipase L1 (2-acylglycerophosphoglycerol, n-C14:1) (periplasm) (LPLIPAL1G141pp)
   1-Acyl-sn-glycero-3-phosphoglycerol (n-C14:1) + H2O => Glycerophosphoglycerol + H+ + Tetradecenoate (n-C14:1)  (periplasm)
   Genes: contig00001_301

74. Cardiolipin synthase (periplasmic, n-C16:0) (CLPNS160pp)
   2 Phosphatidylglycerol (dihexadecanoyl, n-C16:0) <=> Cardiolipin (tetrahexadecanoyl, n-C16:0) + Glycerol  (periplasm)

75. Cardiolipin hydrolase (periplasm, n-C16:0) (CLPNH160pp)
   Cardiolipin (tetrahexadecanoyl, n-C16:0) + H2O => H+ + 1,2-dihexadecanoyl-sn-glycerol 3-phosphate + Phosphatidylglycerol (dihexadecanoyl, n-C16:0)  (periplasm)

76. Phosphatidate phosphatase (periplasmic, n-C16:0) (PAPA160pp), EC 3.1.3.4
   H2O + 1,2-dihexadecanoyl-sn-glycerol 3-phosphate => 1,2-Diacyl-sn-glycerol (dihexadecanoyl, n-C16:0) + Phosphate  (periplasm)

77. Cardiolipin synthase (periplasmic, n-C18:0) (CLPNS180pp)
   2 Phosphatidylglycerol (dioctadecanoyl, n-C18:0) <=> Cardiolipin (tetraoctadecanoyl, n-C18:0) + Glycerol  (periplasm)

78. Cardiolipin hydrolase (periplasm, n-C18:0) (CLPNH180pp)
   Cardiolipin (tetraoctadecanoyl, n-C18:0) + H2O => H+ + 1,2-dioctadecanoyl-sn-glycerol 3-phosphate + Phosphatidylglycerol (dioctadecanoyl, n-C18:0)  (periplasm)

79. Phosphatidate phosphatase (periplasmic, n-C18:0) (PAPA180pp)
   H2O + 1,2-dioctadecanoyl-sn-glycerol 3-phosphate => 1,2-Diacyl-sn-glycerol (dioctadecanoyl, n-C18:0) + Phosphate  (periplasm)

80. Phospholipase A1 (phosphatidylglycerol, n-C18:0) (periplasm) (PLIPA1G180pp)
   H2O + Phosphatidylglycerol (dioctadecanoyl, n-C18:0) => 2-Acyl-sn-glycero-3-phosphoglycerol (n-C18:0) + H+ + Octadecanoate (n-C18:0)  (periplasm)

81. Cardiolipin synthase (periplasmic, n-C18:1) (CLPNS181pp)
   2 Phosphatidylglycerol (dioctadec-11-enoyl, n-C18:1) <=> Cardiolipin (tetraoctadec-11-enoyl, n-C18:1) + Glycerol  (periplasm)

82. Cardiolipin hydrolase (periplasm, n-C18:1) (CLPNH181pp)
   Cardiolipin (tetraoctadec-11-enoyl, n-C18:1) + H2O => H+ + 1,2-dioctadec-11-enoyl-sn-glycerol 3-phosphate + Phosphatidylglycerol (dioctadec-11-enoyl, n-C18:1)  (periplasm)

83. Phosphatidate phosphatase (periplasmic, n-C18:1) (PAPA181pp)
   H2O + 1,2-dioctadec-11-enoyl-sn-glycerol 3-phosphate => 1,2-Diacyl-sn-glycerol (dioctadec-11-enoyl, n-C18:1) + Phosphate  (periplasm)

84. Phospholipase A1 (phosphatidylglycerol, n-C18:1) (periplasm) (PLIPA1G181pp)
   H2O + Phosphatidylglycerol (dioctadec-11-enoyl, n-C18:1) => 2-Acyl-sn-glycero-3-phosphoglycerol (n-C18:1) + H+ + Octadecenoate (n-C18:1)  (periplasm)

85. Phosphatidylglycerol phosphate phosphatase (periplasm, n-C14:1) (PGPP141pp)
   H2O + Phosphatidylglycerophosphate (ditetradec-7-enoyl, n-C14:1) => Phosphatidylglycerol (ditetradec-7-enoyl, n-C14:1) + Phosphate  (periplasm)

86. Phosphatidylglycerol phosphate phosphatase (periplasm, n-C16:0) (PGPP160pp), EC 3.1.3.27
   H2O + Phosphatidylglycerophosphate (dihexadecanoyl, n-C16:0) => Phosphatidylglycerol (dihexadecanoyl, n-C16:0) + Phosphate  (periplasm)

87. Phosphatidylglycerol phosphate phosphatase (periplasm, n-C16:1) (PGPP161pp), EC 3.1.3.27
   H2O + Phosphatidylglycerophosphate (dihexadec-9-enoyl, n-C16:1) => Phosphatidylglycerol (dihexadec-9-enoyl, n-C16:1) + Phosphate  (periplasm)

88. Phospholipase A1 (phosphatidylglycerol, n-C16:1) (periplasm) (PLIPA1G161pp)
   H2O + Phosphatidylglycerol (dihexadec-9-enoyl, n-C16:1) => 2-Acyl-sn-glycero-3-phosphoglycerol (n-C16:1) + H+ + Hexadecenoate (n-C16:1)  (periplasm)

89. Phospholipase A2 (phosphatidylglycerol, n-C16:1) (periplasm) (PLIPA2G161pp)
   H2O + Phosphatidylglycerol (dihexadec-9-enoyl, n-C16:1) => 1-Acyl-sn-glycero-3-phosphoglycerol (n-C16:1) + H+ + Hexadecenoate (n-C16:1)  (periplasm)

90. Lysophospholipase L1 (2-acylglycerophosphoglycerol, n-C16:1) (periplasm) (LPLIPAL1G161pp)
   1-Acyl-sn-glycero-3-phosphoglycerol (n-C16:1) + H2O => Glycerophosphoglycerol + H+ + Hexadecenoate (n-C16:1)  (periplasm)
   Genes: contig00001_301

91. Phosphatidylglycerol phosphate phosphatase (periplasm, n-C18:0) (PGPP180pp), EC 3.1.3.27
   H2O + Phosphatidylglycerophosphate (dioctadecanoyl, n-C18:0) => Phosphatidylglycerol (dioctadecanoyl, n-C18:0) + Phosphate  (periplasm)

92. Phosphatidylglycerol phosphate phosphatase (periplasm, n-C18:1) (PGPP181pp), EC 3.1.3.27
   H2O + Phosphatidylglycerophosphate (dioctadec-11-enoyl, n-C18:1) => Phosphatidylglycerol (dioctadec-11-enoyl, n-C18:1) + Phosphate  (periplasm)

93. Phospholipase A1 (phosphatidylethanolamine, n-C12:0) (periplasm) (PLIPA1E120pp)
   H2O + Phosphatidylethanolamine (didodecanoyl, n-C12:0) => 2-Acyl-sn-glycero-3-phosphoethanolamine (n-C12:0) + Dodecanoate (n-C12:0) + H+  (periplasm)

94. Phospholipase A1 (phosphatidylethanolamine, n-C14:1) (periplasm) (PLIPA1E141pp)
   H2O + Phosphatidylethanolamine (ditetradec-7-enoyl, n-C14:1) => 2-Acyl-sn-glycero-3-phosphoethanolamine (n-C14:1) + H+ + Tetradecenoate (n-C14:1)  (periplasm)

95. Phospholipase A1 (phosphatidylethanolamine, n-C18:1) (periplasm) (PLIPA1E181pp)
   H2O + Phosphatidylethanolamine (dioctadec-11-enoyl, n-C18:1) => 2-Acyl-sn-glycero-3-phosphoethanolamine (n-C18:1) + H+ + Octadecenoate (n-C18:1)  (periplasm)

96. Phospholipase A2 (phosphatidate, n-C12:0) (periplasm) (PLIPA2A120pp), EC 3.1.1.4
   H2O + 1,2-didodecanoyl-sn-glycerol 3-phosphate => 1-dodecanoyl-sn-glycerol 3-phosphate + Dodecanoate (n-C12:0) + H+  (periplasm)

97. Lysophospholipase L1 (2-acylglycerophosphotidate, n-C12:0) (periplasm) (LPLIPAL1A120pp), EC 3.1.1.5
   1-dodecanoyl-sn-glycerol 3-phosphate + H2O => Dodecanoate (n-C12:0) + Glycerol 3-phosphate + H+  (periplasm)
   Genes: contig00001_301

98. Phospholipase A2 (phosphatidate, n-C16:1) (periplasm) (PLIPA2A161pp)
   H2O + 1,2-dihexadec-9-enoyl-sn-glycerol 3-phosphate => 1-hexadec-9-enoyl-sn-glycerol 3-phosphate + H+ + Hexadecenoate (n-C16:1)  (periplasm)

99. Lysophospholipase L1 (2-acylglycerophosphotidate, n-C16:1) (periplasm) (LPLIPAL1A161pp)
   1-hexadec-9-enoyl-sn-glycerol 3-phosphate + H2O => Glycerol 3-phosphate + H+ + Hexadecenoate (n-C16:1)  (periplasm)
   Genes: contig00001_301

100. Phospholipase A2 (phosphatidylethanolamine, n-C16:1) (periplasm) (PLIPA2E161pp)
   H2O + Phosphatidylethanolamine (dihexadec-9enoyl, n-C16:1) => 1-Acyl-sn-glycero-3-phosphoethanolamine (n-C16:1) + H+ + Hexadecenoate (n-C16:1)  (periplasm)

101. Lysophospholipase L1 (2-acylglycerophosphoethanolamine, n-C16:1) (periplasm) (LPLIPAL1E161pp)
   1-Acyl-sn-glycero-3-phosphoethanolamine (n-C16:1) + H2O => Sn-Glycero-3-phosphoethanolamine + H+ + Hexadecenoate (n-C16:1)  (periplasm)
   Genes: contig00001_301

Genes: contig00011_140, contig00001_813, contig00001_817, contig00005_47, contig00002_694, contig00001_632, contig00004_427, contig00003_187, contig00014_119, contig00002_480, contig00010_146, contig00003_653, contig00001_444, contig00005_132, contig00001_301, contig00002_350, contig00018_70